Pentose and glucuronate interconversions in an organism or community that the file does not name
Subsystem of S97_minglc_871_04-11-2021 (andreas-wagner-uzh/community-assembly-2022), a genome-scale metabolic model of an organism or community that the file does not name. It holds 6 reactions.
The model file names no subsystems; reactions are grouped by the subsystem or pathway that their identifiers have in BiGG, VMH, KEGG or MetaCyc, so a group may be only a fragment of its pathway.

1. D-Ribitol-5-phosphate:NAD+ 2-oxidoreductase (R01524)
   NAD + Ribitol 5-phosphate ⇌ NADH + H+ + ru5p-D  (cytosol)

2. D-Ribitol-5-phosphate:NADP+ 2-oxidoreductase (R01525)
   NADP + Ribitol 5-phosphate ⇌ NADPH + H+ + ru5p-D  (cytosol)

3. D-arabinitol:NAD 4-oxidoreductase (R05604)
   NAD + D-Lyxitol ⇌ NADH + H+ + xylu-D  (cytosol)

4. D-arabinitol:NADP+ oxidoreductase (R07144)
   NADP + D-Lyxitol ⇌ NADPH + H+ + D-Ribulose  (cytosol)

5. L-Arabitol:NAD+ 4-oxidoreductase (L-xylulose-forming) (R01903)
   NAD + L-Lyxitol ⇌ NADH + H+ + xylu-L  (cytosol)

6. L-Arabitol:NADP+ 1-oxidoreductase (R01759)
   NADP + L-Lyxitol ⇌ NADPH + H+ + arab-L  (cytosol)